# Cardiolipin Biosynthesis CL(12:0/18:1(11Z)/20:0/22:1(9Z)) (SMP0007126, PW007984)

Organism: Saccharomyces cerevisiae
Category: Metabolic

## Steps
1. Hydrogen Ion + Glycerone phosphate + NADPH => NADP + Glycerol 3-phosphate
2. (2E)-Hexadecenoyl-CoA + Glycerol 3-phosphate => Coenzyme A + 1-palmitoylglycerol 3-phosphate; catalysed by Glycerol-3-phosphate O-acyltransferase (GPT2, SCT1)
3. Palmityl-CoA + 1-palmitoylglycerol 3-phosphate => Coenzyme A + PA(12:0/18:1(11Z)); catalysed by oleoyl-CoA: lysophosphatidate acyltransferase (LOA1, ALE1, TGL4, SLC1, TGL5)
4. Transport: PA(12:0/18:1(11Z)) [Mitochondrial Outer Membrane] => PA(12:0/18:1(11Z)) [Inner Membrane]; transporter: Ups1/Mdm35p heterodimer (UPS1, MDM35)
5. Transport: PA(12:0/18:1(11Z)) [Endoplasmic Reticulum] => PA(12:0/18:1(11Z)) [Mitochondrial Outer Membrane]; transporter: ERMES COMPLEX (MMM1, MDM12, MDM10, MDM34)
6. PA(12:0/18:1(11Z)) + Cytidine triphosphate + Hydrogen Ion => CDP-DG(12:0/18:1(11Z)) + Pyrophosphate; catalysed by Phosphatidate cytidylyltransferase (CDS1, TAM41); EC 2.7.7.41
7. CDP-DG(12:0/18:1(11Z)) + Glycerol 3-phosphate => Cytidine monophosphate + Hydrogen Ion + PGP(12:0/18:1(11Z)); catalysed by CDP-diacylglycerol--glycerol-3-phosphate 3-phosphatidyltransferase (PGS1); EC 2.7.8.5
8. Water + PGP(12:0/18:1(11Z)) => PG(12:0/18:1(11Z)) + Phosphate; catalysed by Phosphatidylglycerophosphatase GEP4, mitochondrial (GEP4); EC 3.1.3.27
9. CDP-DG(20:0/22:1(9Z)) + PG(12:0/18:1(11Z)) => Cytidine monophosphate + Hydrogen Ion + CL(12:0/18:1(11Z)/20:0/22:1(9Z)); catalysed by Cardiolipin synthase (CMP-forming) (CRD1); EC 2.7.8.41
10. CL(12:0/18:1(11Z)/20:0/22:1(9Z)) => CL(12:0/18:1(11Z)/20:0/22:1(9Z)) (the change is not specified)
11. CL(12:0/18:1(11Z)/20:0/22:1(9Z)) => 1-MLCL(0:0/16:0/16:0/16:0); catalysed by lipase Cldp1 (CENPK1137D_3078)
12. 1-MLCL(0:0/16:0/16:0/16:0) => 2-MLCL(16:0/16:0/16:0/0:0)
13. 2-MLCL(16:0/16:0/16:0/0:0) => 2-MLCL(16:0/16:0/16:0/0:0) (the change is not specified)
14. 2-MLCL(16:0/16:0/16:0/0:0) => CL(12:0/18:1(11Z)/20:0/22:1(9Z)); catalysed by transacylase Taz1p (CENPK1137D_1833)

## Proteins
Glycerol-3-phosphate O-acyltransferase 2 (GPT2, P36148); Glycerol-3-phosphate O-acyltransferase 1 (SCT1, P32784); acyl-CoA:lyso-phospholipid acyltransferase (ALE1, Q08548); Probable 1-acyl-sn-glycerol-3-phosphate acyltransferase (SLC1, P33333); Lipase 4 (TGL4, P36165); Lysophosphatidic acid:oleoyl-CoA acyltransferase 1 (LOA1, Q06508); Lipase 5 (TGL5, Q12043); CDP-diacylglycerol--glycerol-3-phosphate 3-phosphatidyltransferase (PGS1, P25578); Phosphatidate cytidylyltransferase, mitochondrial (TAM41, P53230); Phosphatidylglycerophosphatase GEP4, mitochondrial (GEP4, P38812); Protein UPS1, mitochondrial (UPS1, Q05776); Mitochondrial distribution and morphology protein 34 (MDM34, P53083); Phosphatidate cytidylyltransferase (CDS1, P38221); Mitochondrial distribution and morphology protein 35 (MDM35, O60200); Maintenance of mitochondrial morphology protein 1 (MMM1, P41800); Mitochondrial distribution and morphology protein 10 (MDM10, P18409); Mitochondrial distribution and morphology protein 12 (MDM12, Q92328); Cardiolipin synthase (CMP-forming) (CRD1, Q07560); lipase Cldp1 (CENPK1137D_3078, N1P9W4); transacylase Taz1p (CENPK1137D_1833, N1NWI7)

## Metabolites
(2E)-Hexadecenoyl-CoA; 1-MLCL(0:0/16:0/16:0/16:0); 1-palmitoylglycerol 3-phosphate; 2-MLCL(16:0/16:0/16:0/0:0); CDP-DG(12:0/18:1(11Z)); CDP-DG(20:0/22:1(9Z)); CL(12:0/18:1(11Z)/20:0/22:1(9Z)); Coenzyme A; Cytidine monophosphate; Cytidine triphosphate; Glycerol 3-phosphate; Glycerone phosphate; Hydrogen Ion; NADP; NADPH; PA(12:0/18:1(11Z)); PG(12:0/18:1(11Z)); PGP(12:0/18:1(11Z)); Palmityl-CoA; Phosphate; Pyrophosphate; Water

## Description
The biosynthesis of cardiolipin (CL) begins in the endoplasmic reticulum. Glycerone phosphate interacts with an NADPH resulting in the release of NADP and glycerol 3-phosphate. Glycerol 3-phosphate reacts with glycerol-3-phosphate O-acyltransferase resulting in the release of 1-acyl-sn-glycerol 3-phosphate (lysophosphatidic acid or LysoPA). The resulting compound reacts with an acyl-CoA via lysophosphatidate acyltransferase, resulting in the release of a phosphatidic acid (PA or 1,2-diacyl-sn-glycerol 3-phosphate). Phosphatidic acid is transported to the mitochondrial outer membrane. Once in, it gets transported into the mitochondrial inner membrane. The phosphatidic acid reacts with cytidine triphosphate through a phosphatidate cytidyltransferase resulting in the release of a CDP-diacylglycerol (CDP-DG). The resulting compound reacts with a glycerol 3-phosphate through a CDP-diacylglycerol-glycerol-3-phosphate 3-phosphatidyltransferase resulting in the release of cytidine monophosphate and phosphatidylglycerophosphate (PGP). PGP reacts with phosphatidylglycerophosphatase GEP4 resulting in the release of phosphatidylglycerol (PG). PG reacts with a CDP-DG through a cardiolipin synthase resulting in the release of CL and cytidine monophosphate. Cardiolipin remodelling begins with the removal of an acyl chain to form 1-monolysocardiolipin (1-MLCL) via the lipase Cld1p. This is followed by the enzyme Taz1p transferring an acyl chain from a phospholipid (e.g. phosphatidylcholine) to reform cardiolipin.